Pathway: Phenylalanine, tyrosine and tryptophan biosynthesis - Streptococcus pneumoniae JJA (serotype 14)
KEGG pathway sjj00400
Organism: Streptococcus pneumoniae JJA (serotype 14) (Prokaryotes > Bacteria > Bacilli > Streptococcus)
Derived from the reference map by orthology, which does not show that the pathway is active here.
Class: Metabolism > Amino acid metabolism

Tryptophan biosynthesis, chorismate => tryptophan (module M00023, complete in this genome)
(1) Chorismate => Anthranilate. Chorismate + Ammonia <=> Anthranilate + Pyruvate + H2O (R00985, EC 4.1.3.27). Catalysed by anthranilate synthase component I: trpE (SPJ_1725); anthranilate synthase component II: SPJ_1724. Alternatively: Chorismate + L-Glutamine <=> Anthranilate + Pyruvate + L-Glutamate (R00986, EC 4.1.3.27). Catalysed by anthranilate synthase component I: trpE; anthranilate synthase component II: SPJ_1724.
(2) Anthranilate <=> N-(5-Phospho-D-ribosyl)anthranilate. N-(5-Phospho-D-ribosyl)anthranilate + Diphosphate <=> Anthranilate + 5-Phospho-alpha-D-ribose 1-diphosphate (R01073, EC 2.4.2.18). Catalysed by anthranilate phosphoribosyltransferase: trpD (SPJ_1723).
(3) N-(5-Phospho-D-ribosyl)anthranilate <=> 1-(2-Carboxyphenylamino)-1-deoxy-D-ribulose 5-phosphate (R03509, EC 5.3.1.24). Catalysed by phosphoribosylanthranilate isomerase: trpF (SPJ_1721).
(4) 1-(2-Carboxyphenylamino)-1-deoxy-D-ribulose 5-phosphate <=> Indoleglycerol phosphate. 1-(2-Carboxyphenylamino)-1-deoxy-D-ribulose 5-phosphate <=> Indoleglycerol phosphate + CO2 + H2O (R03508, EC 4.1.1.48). Catalysed by indole-3-glycerol phosphate synthase: trpC (SPJ_1722).
(5) Indoleglycerol phosphate <=> L-Tryptophan. L-Serine + Indoleglycerol phosphate <=> L-Tryptophan + D-Glyceraldehyde 3-phosphate + H2O (R02722, EC 4.2.1.20). Catalysed by tryptophan synthase alpha chain: trpA (SPJ_1719); tryptophan synthase beta chain: trpB (SPJ_1720).

Shikimate pathway, phosphoenolpyruvate + erythrose-4P => chorismate (module M00022, partly present)
(1) Phosphoenolpyruvate + D-Erythrose 4-phosphate => 2-Dehydro-3-deoxy-D-arabino-heptonate 7-phosphate. Phosphoenolpyruvate + D-Erythrose 4-phosphate + H2O <=> 2-Dehydro-3-deoxy-D-arabino-heptonate 7-phosphate + Orthophosphate (R01826, EC 2.5.1.54). Catalysed by 3-deoxy-7-phosphoheptulonate synthase: SPJ_1593, SPJ_1594.
(2) 2-Dehydro-3-deoxy-D-arabino-heptonate 7-phosphate => 3-Dehydroquinate. 2-Dehydro-3-deoxy-D-arabino-heptonate 7-phosphate <=> 3-Dehydroquinate + Orthophosphate (R03083, EC 4.2.3.4). Catalysed by 3-dehydroquinate synthase: aroB (SPJ_1275).
(3) 3-Dehydroquinate <=> 3-Dehydroshikimate. 3-Dehydroquinate <=> 3-Dehydroshikimate + H2O (R03084, EC 4.2.1.10). Catalysed by 3-dehydroquinate dehydratase I: aroD (SPJ_1277).
(4) 3-Dehydroshikimate <=> Shikimate. Reaction R02413. No gene is listed for this step.
(5) Shikimate => Shikimate 3-phosphate. ATP + Shikimate <=> ADP + Shikimate 3-phosphate (R02412, EC 2.7.1.71). Catalysed by shikimate kinase: aroK (SPJ_1270).
(6) Shikimate 3-phosphate <=> 5-O-(1-Carboxyvinyl)-3-phosphoshikimate. Phosphoenolpyruvate + Shikimate 3-phosphate <=> Orthophosphate + 5-O-(1-Carboxyvinyl)-3-phosphoshikimate (R03460, EC 2.5.1.19). Catalysed by 3-phosphoshikimate 1-carboxyvinyltransferase: aroA (SPJ_1271).
(7) 5-O-(1-Carboxyvinyl)-3-phosphoshikimate => Chorismate. 5-O-(1-Carboxyvinyl)-3-phosphoshikimate <=> Chorismate + Orthophosphate (R01714, EC 4.2.3.5). Catalysed by chorismate synthase: aroC (SPJ_1274).

Phenylalanine biosynthesis, chorismate => phenylpyruvate => phenylalanine (module M00024, partly present)
(1) Chorismate <=> Prephenate (R01715, EC 5.4.99.5). Catalysed by chorismate mutase: SPJ_1212.
(2) Prephenate => Phenylpyruvate. Prephenate <=> Phenylpyruvate + H2O + CO2 (R01373, EC 4.2.1.51). Catalysed by prephenate dehydratase: SPJ_1269.
(3) Phenylpyruvate <=> L-Phenylalanine. Reaction R00694. No gene is listed for this step.

Further reactions
  Prephenate <=> 3-(4-Hydroxyphenyl)pyruvate. Prephenate + NAD+ <=> 3-(4-Hydroxyphenyl)pyruvate + CO2 + NADH + H+ (R01728, EC 1.3.1.12). Catalysed by prephenate dehydrogenase: SPJ_1273.
  L-Arogenate => L-Phenylalanine. L-Arogenate <=> L-Phenylalanine + H2O + CO2 (R00691, EC 4.2.1.51). Catalysed by prephenate dehydratase: SPJ_1269.
  Indoleglycerol phosphate <=> Indole. Indoleglycerol phosphate <=> Indole + D-Glyceraldehyde 3-phosphate (R02340, EC 4.2.1.20). Catalysed by tryptophan synthase alpha chain: trpA; tryptophan synthase beta chain: trpB.
  Indole => L-Tryptophan. L-Serine + Indole <=> L-Tryptophan + H2O (R00674, EC 4.2.1.20). Catalysed by tryptophan synthase alpha chain: trpA; tryptophan synthase beta chain: trpB.

Modules complete in this genome
  Tryptophan biosynthesis, chorismate => tryptophan (M00023)
